AGORA2 Escherichia coli P0305260 9: Thiamine metabolism
Organism: Escherichia coli P0305260 9
14 reactions and 14 genes.

reaction | equation | compartment | EC | gene rule | PMID
AHMMPS: 4-amino-5-hydroxymethyl-2-methylpyrimidine synthetase | 5-amino-1-(5-phospho-D-ribosyl)imidazole + H2O -> 4-Amino-5-hydroxymethyl-2-methylpyrimidine + glycolaldehyde + 0.5 O2 + phosphate | cytosol | - | ECP03052609_RS21540 | -
HMPK1: hydroxymethylpyrimidine kinase (ATP) | 4-Amino-5-hydroxymethyl-2-methylpyrimidine + ATP -> 4-Amino-2-methyl-5-phosphomethylpyrimidine + ADP + H+ | cytosol | 2.7.1.49 | ECP03052609_RS11575 | -
PMPK: phosphomethylpyrimidine kinase | 4-Amino-2-methyl-5-phosphomethylpyrimidine + ATP -> 2-Methyl-4-amino-5-hydroxymethylpyrimidine diphosphate + ADP | cytosol | 2.7.4.7 | 1116083.3.2234_18.peg | -
TMPPP: thiamine-phosphate diphosphorylase | 2-Methyl-4-amino-5-hydroxymethylpyrimidine diphosphate + 4-Methyl-5-(2-phosphoethyl)-thiazole + H+ -> Diphosphate + Thiamin monophosphate | cytosol | 2.5.1.3 | ECP03052609_RS21535 | -
THMP: Thiamin Phosphatase | H2O + Thiamin monophosphate -> phosphate + Thiamin | cytosol | 3.1.3.1, 3.1.3.100, 3.1.3.2 | - | -
TMK: thiamine kinase | ATP + Thiamin -> ADP + H+ + Thiamin monophosphate | cytosol | 2.7.1.89 | ECP03052609_RS06745 | -
TMPK: thiamine-phosphate kinase | ATP + Thiamin monophosphate -> ADP + Thiamine diphosphate | cytosol | 2.7.4.16 | ECP03052609_RS02310 | -
TMPPP_1: Thiamine-phosphate diphosphorylase | 2-Methyl-4-amino-5-hydroxymethylpyrimidine diphosphate + 4-Methyl-5-[2-(phosphonooxy)ethyl]-1,3-thiazole-2-carboxylate + 2 H+ <-> CO2 + Diphosphate + Thiamin monophosphate | cytosol | - | 1116083.3.4225_5.peg | -
AMPMS2: 4-amino-2-methyl-5-phosphomethylpyrimidine synthetase | 5-amino-1-(5-phospho-D-ribosyl)imidazole + H2O + NAD+ -> 4-Amino-2-methyl-5-phosphomethylpyrimidine + 2 Formate + 3 H+ + NADH | cytosol | - | - | -
AMPMS3: 4-amino-2-methyl-5-phosphomethylpyrimidine synthetase | 5-amino-1-(5-phospho-D-ribosyl)imidazole + S-Adenosyl-L-methionine -> 4-Amino-2-methyl-5-phosphomethylpyrimidine + carbon monoxide + 5-Deoxyadenosine + Formate + 2 H+ + L-methionine | cytosol | - | 1116083.3.4226_16.peg | -
HETZK: hydroxyethylthiazole kinase | 4-Methyl-5-(2-hydroxyethyl)-thiazole + ATP -> 4-Methyl-5-(2-phosphoethyl)-thiazole + ADP + H+ | cytosol | 2.7.1.50 | ECP03052609_RS11580 | -
THII: tRNA uracil 4-sulfurtransferase | Adenylyl-[ThiS protein] + S-sulfanylcysteine-[IscS protein] + NADPH <-> AMP + HS-[IscS protein] + NADP+ + Thiocarboxy-[ThiS protein] | cytosol | - | 1116083.3.462_15.peg | -
DXYTST: Thiazole synthase | 1-deoxy-D-xylulose 5-phosphate + Iminoglycine + Thiocarboxy-[ThiS protein] <-> 2-[(2R,5Z)-2-Carboxy-4-methylthiazol-5(2H)-ylidene]ethyl phosphate + 2 H2O + H+ + [ThiS protein] | cytosol | - | 1116083.3.4222.peg | -
THZPSN: thiazole phosphate synthesis | ATP + L-cysteine + 1-deoxy-D-xylulose 5-phosphate + L-tyrosine -> 4-Hydroxy-benzyl alcohol + 4-Methyl-5-(2-phosphoethyl)-thiazole + L-alanine + AMP + CO2 + H2O + H+ + Diphosphate | cytosol | - | ECP03052609_RS21525 and unknown gene and ECP03052609_RS21530 and unknown genes and ECP03052609_RS21520 | -